iYALi4_balanced (jdtibochab/sensitivityAnalysis): Transport, Golgi membrane
Organism: Yarrowia lipolytica CLIB122
6 reactions.

- H2O [cytosol] ⇌ H2O [gm]. H2O transport, cytoplasm-Golgi membrane, no gene assigned.
- Phosphate [cytosol] ⇌ Phosphate [gm]. phosphate transport, cytoplasm-Golgi membrane, no gene assigned.
- H+ [cytosol] ⇌ H+ [gm]. H+ transport, cytoplasm-Golgi membrane, no gene assigned.
- CO2 [cytosol] ⇌ CO2 [gm]. carbon dioxide transport, cytoplasm-Golgi membrane, no gene assigned.
- ATP [cytosol] ⇌ ATP [gm]. ATP transport, cytoplasm-Golgi membrane, no gene assigned.
- ADP [cytosol] ⇌ ADP [gm]. ADP transport, cytoplasm-Golgi membrane, no gene assigned.